One subsystem of Gut microbiome atlas model msp_0436, a genome-scale metabolic model of Blautia obeum (metagenomic species pangenome msp_0436): 3 reactions.
The model file names no subsystems; reactions are grouped by the subsystem or pathway that their identifiers have in BiGG, VMH, KEGG or MetaCyc, so a group may be only a fragment of its pathway.

1. rxn07680, EC 1.1.1.35, 1.1.1.211
   NADH + H+ + 3-Oxo-OPC8-CoA => NAD + 3-Hydroxy-OPC8-CoA  (cytosol)

2. rxn07684, EC 1.1.1.35, 1.1.1.211
   NADH + H+ + 3-Oxo-OPC6-CoA => NAD + 3-Hydroxy-OPC6-CoA  (cytosol)

3. rxn07688, EC 1.1.1.35, 1.1.1.211
   NADH + H+ + 3-Oxo-OPC4-CoA => NAD + 3-Hydroxy-OPC4-CoA  (cytosol)

Subsystem: alpha-Linolenic acid metabolism